Lactobacillus harbinensis strain BM-LH14723 (Tjmoutinho/Lactobacillus): Vitamin B6 metabolism
Organism: Schleiferilactobacillus harbinensis
5 reactions and 3 genes.
The model file names no subsystems; reactions are grouped by the subsystem or pathway that their identifiers have in BiGG, VMH, KEGG or MetaCyc, so a group may be only a fragment of its pathway.

1. D-erythrose 4-phosphate:NAD+ oxidoreductase, EC 1.2.1.72
   H2O + NAD + D-Erythrose4-phosphate -> NADH + 2 H+ + 4-Phosphoerythronate  (cytosol)
   Genes: 304207_._4_._peg_._1014 or 304207_._4_._peg_._736

2. ATP:pyridoxal 5'-phosphotransferase, EC 2.7.1.35
   ATP + Pyridoxal <-> ADP + Pyridoxal phosphate + H+  (cytosol)
   Genes: 304207_._4_._peg_._2321

3. ATP:pyridoxine 5'-phosphotransferase, EC 2.7.1.-, 2.7.1.35
   ATP + Pyridoxol <-> ADP + H+ + Pyridoxine phosphate  (cytosol)
   Genes: 304207_._4_._peg_._2321

4. ATP:pyridoxal 5'-phosphotransferase, EC 2.7.1.35
   ATP + PM <-> ADP + H+ + Pyridoxamine phosphate  (cytosol)
   Genes: 304207_._4_._peg_._2321

5. Pyridoxal 5-phosphate synthase
   L-Glutamine + Glyceraldehyde3-phosphate + D-Ribulose5-phosphate -> 3 H2O + Phosphate + Pyridoxal phosphate + L-Glutamate + H+  (cytosol)